One subsystem of AGORA 1.03 Porphyromonas gingivalis W83, a genome-scale metabolic model of Porphyromonas gingivalis W83: 18 reactions and 7 genes.

1. Chorismate pyruvate lyase, EC 4.1.3.40
   chorismate -> 4-hydroxybenzoate + pyruvate  (cytosol)

2. Hydroxybenzoate octaprenyltransferase, EC 2.5.1.39
   4-hydroxybenzoate + all-trans-Octaprenyl diphosphate -> 3-Octaprenyl-4-hydroxybenzoate + Diphosphate  (cytosol)

3. Octaprenyl-hydroxybenzoate decarboxylase, EC 4.1.1.98
   3-Octaprenyl-4-hydroxybenzoate + H+ -> 2-Octaprenylphenol + CO2  (cytosol)

4. 2-Octaprenylphenol hydroxylase (anaerobic)
   2-Octaprenylphenol + 2 ATP + 3 H2O + NAD+ -> 2-Octaprenyl-6-hydroxyphenol + 2 ADP + 3 H+ + NADH + 2 phosphate  (cytosol)

5. 2-octaprenyl-6-hydroxyphenol methylase, EC 2.1.1.222
   2-Octaprenyl-6-hydroxyphenol + S-Adenosyl-L-methionine -> 2-Octaprenyl-6-methoxyphenol + S-Adenosyl-L-homocysteine + H+  (cytosol)

6. 2-octaprenyl-6-methoxyphenol hydroxylase (anaerobic)
   2-Octaprenyl-6-methoxyphenol + 2 ATP + 3 H2O + NAD+ -> 2-Octaprenyl-6-methoxy-1,4-benzoquinol + 2 ADP + 3 H+ + NADH + 2 phosphate  (cytosol)

7. 2-Octaprenyl-6-methoxy-benzoquinol methylase, EC 2.1.1.201
   2-Octaprenyl-6-methoxy-1,4-benzoquinol + S-Adenosyl-L-methionine -> 2-Octaprenyl-3-methyl-6-methoxy- 1,4-benzoquinol + S-Adenosyl-L-homocysteine + H+  (cytosol)

8. 2-Octaprenyl-3-methyl-6-methoxy-1,4-benzoquinol hydroxylase (anaerobic)
   2-Octaprenyl-3-methyl-6-methoxy- 1,4-benzoquinol + 2 ATP + 3 H2O + NAD+ -> 2-Octaprenyl-3-methyl-5-hydroxy-6-methoxy-1,4-benzoquinol + 2 ADP + 3 H+ + NADH + 2 phosphate  (cytosol)

9. 3-Dimethylubiquinonol 3-methyltransferase, EC 2.1.1.64
   2-Octaprenyl-3-methyl-5-hydroxy-6-methoxy-1,4-benzoquinol + S-Adenosyl-L-methionine -> S-Adenosyl-L-homocysteine + H+ + Ubiquinol-8  (cytosol)

10. 2-heptaprenyl-1,4-naphthoquinone methyltransferase (EC 2.1.1.163)
   S-Adenosyl-L-methionine + Demethylphylloquinone <-> S-Adenosyl-L-homocysteine + H+ + phylloquinone  (cytosol)
   Genes: 242619.13.peg.962

11. isochorismate synthase, EC 5.4.4.2
   chorismate <-> Isochorismate  (cytosol)
   Genes: 242619.13.peg.1508 or 242619.13.peg.1508

12. 2-succinyl-5-enolpyruvyl-6-hydroxy-3-cyclohexene-1-carboxylic-acid synthase
   2-Oxoglutarate + H+ + Isochorismate -> 2-Succinyl-5-enolpyruvyl-6-hydroxy-3-cyclohexene-1-carboxylate + CO2  (cytosol)
   Genes: 242619.13.peg.1507

13. 2-succinyl-6-hydroxy-2,4-cyclohexadiene-1-carboxylate synthase, EC 4.2.99.20
   2-Succinyl-5-enolpyruvyl-6-hydroxy-3-cyclohexene-1-carboxylate -> 2-Succinyl-6-hydroxy-2,4-cyclohexadiene-1-carboxylate + pyruvate  (cytosol)

14. O-succinylbenzoate-CoA synthase, EC 4.2.1.113
   2-Succinyl-6-hydroxy-2,4-cyclohexadiene-1-carboxylate -> H2O + o-Succinylbenzoate  (cytosol)
   Genes: 242619.13.peg.1505

15. o-succinylbenzoate-CoA ligase, EC 6.2.1.26
   ATP + CoA + o-Succinylbenzoate -> AMP + Diphosphate + O-Succinylbenzoyl-CoA  (cytosol)
   Genes: 242619.13.peg.1504

16. naphthoate synthase, EC 4.1.3.36
   O-Succinylbenzoyl-CoA -> CoA + 1,4-Dihydroxy-2-naphthoate  (cytosol)
   Genes: 242619.13.peg.1506

17. 1,4-dihydroxy-2-naphthoate octaprenyltransferase (EC 2.5.1.74)
   1,4-Dihydroxy-2-naphthoate + Phytyl diphosphate <-> CO2 + Demethylphylloquinone + H+ + Diphosphate  (cytosol)
   Genes: 242619.13.peg.2174

18. 1,4-dihydroxy-2-naphthoate octaprenyltransferase, EC 2.5.1.74
   1,4-Dihydroxy-2-naphthoate + H+ + all-trans-Octaprenyl diphosphate -> 2-Demethylmenaquinol 8 + CO2 + Diphosphate  (cytosol)
   Genes: 242619.13.peg.2174

Subsystem: Ubiquinone and other terpenoid-quinone biosynthesis